One subsystem of Bifidobacterium_longum_NCC2705_SEED_model (dengxiao01/model_contorl), a genome-scale metabolic model of Bifidobacterium longum NCC2705: 11 reactions and 9 genes.
The model file names no subsystems; reactions are grouped by the subsystem or pathway that their identifiers have in BiGG, VMH, KEGG or MetaCyc, so a group may be only a fragment of its pathway.

1. mnxr110387c3
   (S)-2-oxo-4-hydroxy-4-carboxy-5-ureidoimidazoline + H(+) → (R)-allantoin + CO2  (cytoplasm)
   Genes: none (spontaneous)

2. mnxr146317c3, EC 1.17.4.1
   ADP + Thioredoxin → trdox + dADP + H2O  (cytoplasm)
   Genes: peg.621 and peg.622 and peg.623

3. mnxr96117c3, EC 2.7.4.11, 2.7.4.13, 2.7.4.3, 2.7.4.4
   ATP + dAMP ⇌ ADP + dADP  (cytoplasm)
   Genes: peg.1521

4. mnxr146323c3, EC 1.17.4.1
   GDP + Thioredoxin → dGDP + trdox + H2O  (cytoplasm)
   Genes: peg.621 and peg.622 and peg.623

5. mnxr146341c3, EC 1.17.4.2
   ATP + Thioredoxin → dATP + trdox + H2O  (cytoplasm)
   Genes: peg.1666

6. mnxr146345c3, EC 1.17.4.2
   GTP + Thioredoxin → dGTP + trdox + H2O  (cytoplasm)
   Genes: peg.1666

7. mnxr190718c3, EC 2.7.4.6
   GDP + ATP ⇌ GTP + ADP  (cytoplasm)

8. mnxr192576c3, EC 6.3.2.6
   L-aspartate + ATP + 5-amino-1-(5-phospho-D-ribosyl)imidazole-4-carboxylate → (2S)-2-[5-amino-1-(5-phospho-beta-D-ribosyl)imidazole-4-carboxamido]succinate + 2 H(+) + ADP + phosphate  (cytoplasm)
   Genes: peg.1045

9. mnxr145108c3, EC 3.2.2.1, 3.2.2.8
   guanosine + H2O ⇌ D-ribose + guanine  (cytoplasm)
   Genes: peg.1684

10. mnxr145113c3, EC 2.4.2.22, 2.4.2.7, 2.4.2.8
   5-phospho-alpha-D-ribose 1-diphosphate + guanine → GMP + diphosphate  (cytoplasm)
   Genes: peg.1599

11. mnxr188143c3, EC 3.1.3.2, 3.1.3.5
   GMP + H2O → guanosine + phosphate  (cytoplasm)
   Genes: peg.15

Subsystem: Purine metabolism